Purine metabolism (De novo) in an organism or community that the file does not name
Subsystem of SRR9274935.asm1 (Gibbons-Lab/2021_microbiome_course_data), a genome-scale metabolic model of an organism or community that the file does not name. It holds 3 reactions and 4 genes.
The model file names no subsystems; reactions are grouped by the subsystem or pathway that their identifiers have in BiGG, VMH, KEGG or MetaCyc, so a group may be only a fragment of its pathway.

- ATP + Glycine + 5-Phospho-beta-D-ribosylamine <-> ADP + N1-(5-Phospho-D-ribosyl)glycinamide + H+ + Phosphate in the cytosol. Phosphoribosylamine---glycine ligase (EC 6.3.4.13), encoded by k141_53_32.
- ATP + 2-(Formamido)-N1-(5-phospho-D-ribosyl)acetamidine -> ADP + 5-amino-1-(5-phospho-D-ribosyl)imidazole + Phosphate + H+ in the cytosol. Phosphoribosylformylglycinamidine cyclo-ligase (EC 6.3.3.1), encoded by k141_53_33.
- 5-amino-1-(5-phospho-D-ribosyl)imidazole + ATP + CO2 + H2O -> 5-amino-1-(5-phospho-D-ribosyl)imidazole-4-carboxylate + ADP + 2 H+ + Phosphate in the cytosol. Phosphoribosylaminoimidazole carboxylase  ATP dependent, encoded by k141_53_25 and k141_53_26.